Arginine and proline metabolism in Lacticaseibacillus rhamnosus
Subsystem of Lactobacillus rhamnosus strain Lrh24 (Tjmoutinho/Lactobacillus), a genome-scale metabolic model of Lacticaseibacillus rhamnosus. It holds 12 reactions and 9 genes.
The model file names no subsystems; reactions are grouped by the subsystem or pathway that their identifiers have in BiGG, VMH, KEGG or MetaCyc, so a group may be only a fragment of its pathway.

- ATP + L-Glutamate ⇌ ADP + L-Glutamyl 5-phosphate in the cytosol. ATP:L-glutamate 5-phosphotransferase (EC 2.7.2.11), encoded by 47715_._162_._peg_._2555.
- NADPH + H+ + L-Glutamyl 5-phosphate → NADP + Phosphate + L-Glutamate5-semialdehyde in the cytosol. L-glutamate-5-semialdehyde:NADP+ 5-oxidoreductase (phosphorylating) (EC 1.2.1.41), encoded by 47715_._162_._peg_._2554.
- L-Glutamate5-semialdehyde → H2O + H+ + 1-Pyrroline-5-carboxylate in the cytosol. L-glutamate 5-semialdehyde dehydratase (spontaneous), no gene assigned.
- NADP + L-Proline ⇌ NADPH + 2 H+ + 1-Pyrroline-5-carboxylate in the cytosol. L-Proline:NADP+ 5-oxidoreductase (EC 1.5.1.2), encoded by 47715_._162_._peg_._2368.
- NAD + L-Proline ⇌ NADH + 2 H+ + 1-Pyrroline-5-carboxylate in the cytosol. L-Proline:NAD+ 5-oxidoreductase (EC 1.5.1.2), encoded by 47715_._162_._peg_._2368.
- L-Glutamate + L-Glutamate5-semialdehyde → 2-Oxoglutarate + Ornithine in the cytosol. L-Ornithine:2-oxo-acid aminotransferase (EC 2.6.1.13), no gene assigned.
- Ornithine + H+ → CO2 + Putrescine in the cytosol. L-ornithine carboxy-lyase (putrescine-forming) (EC 4.1.1.17), encoded by (47715_._162_._peg_._1565 or 47715_._162_._peg_._300) or 47715_._162_._peg_._1870.
- L-Arginine + GABA ⇌ Ornithine + 4-Guanidinobutanoate in the cytosol. L-Arginine:4-aminobutanoate amidinotransferase (EC 2.1.4.1), encoded by 47715_._162_._peg_._2637.
- H2O + NADP + gamma-glutamyl-gamma-butyraldehyde → NADPH + 2 H+ + gamma-Glutamyl-GABA in the cytosol. gamma-glutamyl-gamma aminobutyric acid dehydrogenase (EC 1.2.1.-), encoded by 47715_._162_._peg_._1874.
- H2O + 4-Guanidinobutanamide → NH3 + 4-Guanidinobutanoate in the cytosol. 4-Guanidinobutanamide amidohydrolase (EC 3.5.1.4), encoded by 47715_._162_._peg_._2411.
- H2O + NAD + 4-Aminobutanal → NADH + 2 H+ + GABA in the cytosol. 4-aminobutanal:NAD+ 1-oxidoreductase (EC 1.2.1.-, 1.2.1.19, 1.2.1.3), encoded by 47715_._162_._peg_._1874.
- H2O + NAD + gamma-glutamyl-gamma-butyraldehyde → NADH + 2 H+ + gamma-Glutamyl-GABA in the cytosol. rxn05126 (EC 1.2.1.-), encoded by 47715_._162_._peg_._1874.

Genes: 47715_._162_._peg_._2555, 47715_._162_._peg_._1565, 47715_._162_._peg_._300, 47715_._162_._peg_._1870, 47715_._162_._peg_._1874, 47715_._162_._peg_._2411, 47715_._162_._peg_._2368, 47715_._162_._peg_._2637, 47715_._162_._peg_._2554